Pathway: Folate transport and metabolism - Haloferax volcanii DS2
KEGG pathway hvo04981
Organism: Haloferax volcanii DS2 (Prokaryotes > Archaea > Methanobacteriota > Haloferax)
Projected from a reference pathway through KEGG orthologs, so not all of it need apply to this organism.
Class: Organismal Systems > Digestive system

Genes:
hdrA (HVO_1279): dihydrofolate reductase [K00287; EC 1.5.1.3]
hdrB (HVO_2919): dihydrofolate reductase [K00287; EC 1.5.1.3]
hts (HVO_2918): thymidylate synthase [K00560; EC 2.1.1.45]
glyA1 (HVO_2862): glycine hydroxymethyltransferase [K00600; EC 2.1.2.1]
glyA2 (HVO_B0004): glycine hydroxymethyltransferase [K00600; EC 2.1.2.1]
HVO_1928: 5-formyltetrahydrofolate cyclo-ligase [K01934; EC 6.3.3.2]
